Purine synthesis in Acinetobacter baumannii AB 1536 8
Subsystem of AGORA2 Acinetobacter baumannii AB 1536 8, a genome-scale metabolic model of Acinetobacter baumannii AB 1536 8, version 2.01. It holds 12 reactions and 11 genes.

reaction | equation | compartment | EC | gene rule | PMID
ADSL1r: adenylsuccinate lyase | N6-(1,2-Dicarboxyethyl)-AMP ⇌ AMP + Fumarate | cytosol | 4.3.2.2 | B740_RS0117165 | -
ADSL2r: adenylosuccinate lyase | (S)-2-[5-Amino-1-(5-phospho-D-ribosyl)imidazole-4-carboxamido]succinate ⇌ 5-Amino-1-(5-Phospho-D-ribosyl)imidazole-4-carboxamide + Fumarate | cytosol | 4.3.2.2 | B740_RS0117165 | -
AICART: Phosphoribosylaminoimidazolecarboxamide Formyltransferase | 10-Formyltetrahydrofolate + 5-Amino-1-(5-Phospho-D-ribosyl)imidazole-4-carboxamide ⇌ 5-Formamido-1-(5-phospho-D-ribosyl)imidazole-4-carboxamide + 5,6,7,8-Tetrahydrofolate | cytosol | 2.1.2.3 | 1221244.3.1518_12.peg | -
IMPC: IMP Cyclohydrolase | Water + IMP ⇌ 5-Formamido-1-(5-phospho-D-ribosyl)imidazole-4-carboxamide | cytosol | 2.1.2.3, 3.5.4.10 | 1221244.3.1518_12.peg | -
GLUPRT: Glutamine Phosphoribosyldiphosphate Amidotransferase | L-glutamine + Water + 5-Phospho-alpha-D-ribose 1-diphosphate → L-glutamate + Diphosphate + 5-Phospho-beta-D-ribosylamine | cytosol | 2.4.2.14 | 1221244.3.377.peg | -
PRAGS: phosphoribosylglycinamide synthetase | ATP + Glycine + 5-Phospho-beta-D-ribosylamine → ADP + N1-(5-Phospho-D-ribosyl)glycinamide + proton + hydrogenphosphate | cytosol | 6.3.4.13 | 1221244.3.1517.peg | -
GARFTi: phosphoribosylglycinamide formyltransferase, irreversible | 10-Formyltetrahydrofolate + N1-(5-Phospho-D-ribosyl)glycinamide → N2-Formyl-N1-(5-phospho-D-ribosyl)glycinamide + proton + 5,6,7,8-Tetrahydrofolate | cytosol | 2.1.2.2 | 1221244.3.2468_4.peg or 1221244.3.3303_3.peg | -
PRFGS: Phosphoribosylformylglycinamidine Synthase | ATP + N2-Formyl-N1-(5-phospho-D-ribosyl)glycinamide + L-glutamine + Water → ADP + 2-(Formamido)-N1-(5-phospho-D-ribosyl)acetamidine + L-glutamate + proton + hydrogenphosphate | cytosol | 6.3.5.3 | 1221244.3.3281_5_6.peg or 1221244.3.3281_5_6.peg | -
PRAIS: phosphoribosylaminoimidazole synthase | ATP + 2-(Formamido)-N1-(5-phospho-D-ribosyl)acetamidine → ADP + 5-amino-1-(5-phospho-D-ribosyl)imidazole + 2 proton + hydrogenphosphate | cytosol | 6.3.3.1 | 1221244.3.3302_8.peg | -
AIRC4: Phosphoribosylaminoimidazole carboxylase | 5-amino-1-(5-phospho-D-ribosyl)imidazole + ATP + Bicarbonate → 5-amino-1-(5-phospho-D-ribosyl)imidazole-4-carboxylate + ADP + proton + hydrogenphosphate | cytosol | 4.1.1.21 | 1221244.3.712_9.peg | -
PRASCSi: phosphoribosylaminoimidazolesuccinocarboxamide synthase | 5-amino-1-(5-phospho-D-ribosyl)imidazole-4-carboxylate + L-aspartate + ATP → (S)-2-[5-Amino-1-(5-phospho-D-ribosyl)imidazole-4-carboxamido]succinate + ADP + proton + hydrogenphosphate | cytosol | 6.3.2.6 | 1221244.3.1562_10.peg | -
GART: GAR transformylase-T | ATP + Formate + N1-(5-Phospho-D-ribosyl)glycinamide → ADP + N2-Formyl-N1-(5-phospho-D-ribosyl)glycinamide + proton + hydrogenphosphate | cytosol | 2.1.2.- | B740_RS0113155 | -

Genes: B740_RS0117165, 1221244.3.1518_12.peg, 1221244.3.712_9.peg, 1221244.3.2468_4.peg, 1221244.3.3303_3.peg, B740_RS0113155, 1221244.3.377.peg, 1221244.3.1517.peg, 1221244.3.3302_8.peg, 1221244.3.1562_10.peg, 1221244.3.3281_5_6.peg